Starch and sucrose metabolism in an organism or community that the file does not name
Subsystem of Skeletal Muscle ['T3(81403)'] (ACabbia/tissueModels-distance), a genome-scale metabolic model of an organism or community that the file does not name. It holds 14 reactions and 18 genes.
The model file names no subsystems; reactions are grouped by the subsystem or pathway that their identifiers have in BiGG, VMH, KEGG or MetaCyc, so a group may be only a fragment of its pathway.

1. alpha-amylase, extracellular (strch1 -> strch2)
   8 H2O + starch, structure 1 (1,6-{7[1,4-Glc], 4[1,4-Glc]}) → 8 D-glucopyranose + starch, structure 2 (1,6-{2[1,4-Glc], [1,4-Glc]})  (extracellular space)
   Genes: HGNC:478 or HGNC:476 or HGNC:474 or HGNC:475 or HGNC:474 or HGNC:477

2. RE0915
   H2O + maltotetraose ⇌ D-glucopyranose + alpha-maltotriose  (extracellular space)
   Genes: HGNC:30502 or HGNC:474 or HGNC:475 or HGNC:476 or HGNC:477 or HGNC:478

3. RE0926, EC 3.2.1.20, 3.2.1.74
   H2O + alpha-maltopentaose ⇌ D-glucopyranose + maltotetraose  (extracellular space)
   Genes: HGNC:30502 or HGNC:474 or HGNC:475 or HGNC:476 or HGNC:477 or HGNC:478

4. RE0935, EC 3.2.1.20
   H2O + alpha-maltohexaose ⇌ D-glucopyranose + alpha-maltopentaose  (extracellular space)
   Genes: HGNC:30502 or HGNC:474 or HGNC:475 or HGNC:476 or HGNC:477 or HGNC:478

5. RE0944, EC 3.2.1.20
   H2O + maltoheptaose ⇌ D-glucopyranose + alpha-maltohexaose  (extracellular space)
   Genes: HGNC:30502 or HGNC:474 or HGNC:475 or HGNC:476 or HGNC:477 or HGNC:478

6. RE0958
   maltodecaose + H2O ⇌ maltononaose + D-glucopyranose  (extracellular space)
   Genes: HGNC:30502 or HGNC:474 or HGNC:475 or HGNC:476 or HGNC:477 or HGNC:478

7. alpha-amylase, extracellular (glygn2 -> glygn4)
   glycogen, structure 2 (glycogenin-1,6-{7[1,4-Glc], 4[1,4-Glc]}) + 8 H2O → 8 D-glucopyranose + glycogen, structure 4 (glycogenin-1,6-{2[1,4-Glc], [1,4-Glc]})  (extracellular space)
   Genes: HGNC:478 or HGNC:476 or HGNC:474 or HGNC:475 or HGNC:474 or HGNC:477

8. UDPglucose pyrophosphohydrolase, EC 3.6.1.45, 3.6.1.8, 3.6.1.9
   H2O + UDP-D-glucose(2-) → alpha-D-glucose 1-phosphate(2-) + 2 H+ + UMP(2-)  (cytoplasm)
   Genes: HGNC:3356 or HGNC:3357 or HGNC:3358

9. glycogenin self-glucosylation
   Tyr-194 of apo-glycogenin protein (primer for glycogen synthesis) + 8 UDP-D-glucose(2-) → primed glycogenin (glycogenin-8[1,4-Glc]) + 8 H+ + 8 UDP(3-)  (cytoplasm)
   Genes: (HGNC:4699 and HGNC:4706) or (HGNC:4699 and HGNC:4707) or (HGNC:4700 and HGNC:4706) or (HGNC:4700 and HGNC:4707)

10. glycogen synthase (ggn -> glygn1)
   primed glycogenin (glycogenin-8[1,4-Glc]) + 3 UDP-D-glucose(2-) → glycogen, structure 1 (glycogenin-11[1,4-Glc]) + 3 H+ + 3 UDP(3-)  (cytoplasm)
   Genes: (HGNC:4699 and HGNC:4706) or (HGNC:4699 and HGNC:4707) or (HGNC:4700 and HGNC:4706) or (HGNC:4700 and HGNC:4707)

11. 1,4-alpha-glucan branching enzyme (glygn1 -> glygn2)
   glycogen, structure 1 (glycogenin-11[1,4-Glc]) → glycogen, structure 2 (glycogenin-1,6-{7[1,4-Glc], 4[1,4-Glc]})  (cytoplasm)
   Genes: HGNC:4180

12. glycogen phosphorylase (glygn2 -> dxtrn)
   glycogen, structure 2 (glycogenin-1,6-{7[1,4-Glc], 4[1,4-Glc]}) + 3 phosphate → phosphorylase-limit dextrin (glycogenin-1,6{4[1,4-Glc], 4[1,4-Glc]}) + 3 alpha-D-glucose 1-phosphate(2-)  (cytoplasm)
   Genes: HGNC:9723 or HGNC:9725 or HGNC:9726

13. glycogen debranching enzyme
   phosphorylase-limit dextrin (glycogenin-1,6{4[1,4-Glc], 4[1,4-Glc]}) + H2O → D-glucopyranose + glycogen, structure 3 (glycogenin-7[1,4-Glc])  (cytoplasm)
   Genes: HGNC:321

14. glycogen phosphorylase (amyls -> glc-D)
   glycogen, structure 3 (glycogenin-7[1,4-Glc]) + 7 H2O → Tyr-194 of apo-glycogenin protein (primer for glycogen synthesis) + 7 D-glucopyranose  (cytoplasm)
   Genes: HGNC:9723 or HGNC:9725 or HGNC:9726

Genes: HGNC:478, HGNC:476, HGNC:474, HGNC:475, HGNC:477, HGNC:4699, HGNC:4706, HGNC:4707, HGNC:4700, HGNC:4180, HGNC:321, HGNC:9723, HGNC:9725, HGNC:9726, HGNC:3356, HGNC:3357, HGNC:3358, HGNC:30502